# Porphyrin metabolism - Halodesulfurarchaeum formicicum HSR6
KEGG pathway hhsr00860
Organism: Halodesulfurarchaeum formicicum HSR6 (Prokaryotes > Archaea > Methanobacteriota > Halodesulfurarchaeum)
Derived from the reference map by orthology, which does not show that the pathway is active here.
Class: Metabolism > Metabolism of cofactors and vitamins

[Cobalamin biosynthesis, anaerobic, uroporphyrinogen III => sirohydrochlorin => cobyrinate a,c-diamide (module M00924, partly present)]
(1) Uroporphyrinogen III => Precorrin 2. 2 S-Adenosyl-L-methionine + Uroporphyrinogen III <=> 2 S-Adenosyl-L-homocysteine + Precorrin 2 (R03194, EC 2.1.1.107). Catalysed by uroporphyrin-III C-methyltransferase: cysG2 (HSR6_1904).
(2) Precorrin 2 => Sirohydrochlorin. Precorrin 2 + NAD+ <=> Sirohydrochlorin + NADH + H+ (R03947, EC 1.3.1.76). Catalysed by precorrin-2 dehydrogenase: cysG (HSR6_1903).
(3) Sirohydrochlorin => Cobalt-sirohydrochlorin. Sirohydrochlorin + Cobalt ion <=> Cobalt-sirohydrochlorin + 2 H+ (R05807, EC 4.99.1.3). Catalysed by sirohydrochlorin cobaltochelatase: cbiX (HSR6_1915).
(4) Cobalt-sirohydrochlorin => Cobalt-factor III. Cobalt-sirohydrochlorin + S-Adenosyl-L-methionine <=> Cobalt-factor III + S-Adenosyl-L-homocysteine (R05808, EC 2.1.1.151). Catalysed by precorrin-2/cobalt-factor-2 C20-methyltransferase: cbiL (HSR6_1910).
(5) Cobalt-factor III => Cobalt-precorrin 4. S-Adenosyl-L-methionine + Cobalt-factor III + Reduced acceptor <=> S-Adenosyl-L-homocysteine + Cobalt-precorrin 4 + Acceptor (R11580, EC 2.1.1.272). Catalysed by precorrin-3B C17-methyltransferase / cobalt-factor III methyltransferase: cbiH (HSR6_1913), cbiH2 (HSR6_1914).
(6) Cobalt-precorrin 4 => Cobalt-precorrin 5A. Cobalt-precorrin 4 + S-Adenosyl-L-methionine <=> Cobalt-precorrin 5A + S-Adenosyl-L-homocysteine (R05810, EC 2.1.1.271). Catalysed by precorrin-4/cobalt-precorrin-4 C11-methyltransferase: cbiF (HSR6_1911).
(7) Cobalt-precorrin 5A => Cobalt-precorrin 5B. Cobalt-precorrin 5A + H2O <=> Cobalt-precorrin 5B + Acetaldehyde (R07772, EC 3.7.1.12). Catalysed by cobalt-precorrin 5A hydrolase: cbiG (HSR6_1912).
(8) Cobalt-precorrin 5B => Cobalt-precorrin 6. Reaction R07773. No gene is listed for this step.
(9) Cobalt-precorrin 6 => Cobalt-dihydro-precorrin 6. Reaction R05812. No gene is listed for this step.
(10) Cobalt-dihydro-precorrin 6 => Cobalt-precorrin 7. Cobalt-dihydro-precorrin 6 + S-Adenosyl-L-methionine <=> Cobalt-precorrin 7 + S-Adenosyl-L-homocysteine + CO2 (R07774, EC 2.1.1.196). Catalysed by cobalt-precorrin-6B (C15)-methyltransferase: cbiT (HSR6_1909).
(11) Cobalt-precorrin 7 => Cobalt-precorrin 8. Cobalt-precorrin 7 + S-Adenosyl-L-methionine <=> Cobalt-precorrin 8 + S-Adenosyl-L-homocysteine (R07775, EC 2.1.1.289). Catalysed by cobalt-precorrin-7 (C5)-methyltransferase: cbiE (HSR6_1919).
(12) Cobalt-precorrin 8 <=> Cobyrinate (R05814, EC 5.4.99.60). Catalysed by precorrin-8X/cobalt-precorrin-8 methylmutase: cbiC (HSR6_1918).
(13) Cobyrinate => Cob(II)yrinate a,c diamide. Cobyrinate + 2 L-Glutamine + 2 ATP + 2 H2O <=> Cob(II)yrinate a,c diamide + 2 L-Glutamate + 2 ADP + 2 Orthophosphate (R05815, EC 6.3.5.11). Catalysed by cobyrinic acid a,c-diamide synthase: cbiA (HSR6_1902).

[Heme biosynthesis, plants and bacteria, glutamate => heme (module M00121, partly present)]
(1) L-Glutamate => L-Glutamyl-tRNA(Glu). tRNA(Glu) + L-Glutamate + ATP <=> L-Glutamyl-tRNA(Glu) + Diphosphate + AMP (R05578, EC 6.1.1.17). Catalysed by glutamyl-tRNA synthetase: gltX (HSR6_0787).
(2) L-Glutamyl-tRNA(Glu) => (S)-4-Amino-5-oxopentanoate. L-Glutamyl-tRNA(Glu) + NADPH + H+ <=> (S)-4-Amino-5-oxopentanoate + tRNA(Glu) + NADP+ (R04109, EC 1.2.1.70). Catalysed by glutamyl-tRNA reductase: hemA (HSR6_0128).
(3) (S)-4-Amino-5-oxopentanoate => 5-Aminolevulinate. 5-Aminolevulinate <=> (S)-4-Amino-5-oxopentanoate (R02272, EC 5.4.3.8). Catalysed by glutamate-1-semialdehyde 2,1-aminomutase: hemL (HSR6_0061), hemL2 (HSR6_1325).
(4) 5-Aminolevulinate => Porphobilinogen. 2 5-Aminolevulinate <=> Porphobilinogen + 2 H2O (R00036, EC 4.2.1.24). Catalysed by porphobilinogen synthase: hemB (HSR6_0063).
(5) Porphobilinogen => Hydroxymethylbilane. 4 Porphobilinogen + H2O <=> Hydroxymethylbilane + 4 Ammonia (R00084, EC 2.5.1.61). Catalysed by hydroxymethylbilane synthase: hemC (HSR6_0060).
(6) Hydroxymethylbilane => Uroporphyrinogen III. Hydroxymethylbilane <=> Uroporphyrinogen III + H2O (R03165, EC 4.2.1.75). Catalysed by uroporphyrinogen-III synthase: hemD (HSR6_0059).
(7) Uroporphyrinogen III => Coproporphyrinogen III. Uroporphyrinogen III <=> Coproporphyrinogen III + 4 CO2 (R03197, EC 4.1.1.37). Catalysed by uroporphyrinogen decarboxylase: hemE (HSR6_1410).
(8) Coproporphyrinogen III => Protoporphyrinogen IX. Reaction R03220 or R06895. No gene is listed for this step.
(9) Protoporphyrinogen IX => Protoporphyrin. Protoporphyrinogen IX + 3 Oxygen <=> Protoporphyrin + 3 Hydrogen peroxide (R03222, EC 1.3.3.4). Catalysed by protoporphyrinogen/coproporphyrinogen III oxidase: hemY (HSR6_0126).
(10) Protoporphyrin => Heme. Protoporphyrin + Fe2+ <=> Heme + 2 H+ (R00310, EC 4.98.1.1). Catalysed by protoporphyrin/coproporphyrin ferrochelatase: hemH (HSR6_1409).

[Heme biosynthesis, bacteria, glutamyl-tRNA => coproporphyrin III => heme (module M00926, partly present)]
(1) L-Glutamyl-tRNA(Glu) => (S)-4-Amino-5-oxopentanoate. Reaction R04109 (hemA), as in step 2 of module M00121.
(2) (S)-4-Amino-5-oxopentanoate => 5-Aminolevulinate. Reaction R02272 (hemL, hemL2), as in step 3 of module M00121.
(3) 5-Aminolevulinate => Porphobilinogen. Reaction R00036 (hemB), as in step 4 of module M00121.
(4) Porphobilinogen => Hydroxymethylbilane. Reaction R00084 (hemC), as in step 5 of module M00121.
(5) Hydroxymethylbilane => Uroporphyrinogen III. Reaction R03165 (hemD), as in step 6 of module M00121.
(6) Uroporphyrinogen III => Coproporphyrinogen III. Reaction R03197 (hemE), as in step 7 of module M00121.
(7) Coproporphyrinogen III => Coproporphyrin III. Coproporphyrinogen III + 3 Oxygen <=> Coproporphyrin III + 3 Hydrogen peroxide (R04178, EC 1.3.3.15). Catalysed by protoporphyrinogen/coproporphyrinogen III oxidase: hemY.
(8) Coproporphyrin III => Fe-coproporphyrin III. Fe-coproporphyrin III + 2 H+ <=> Coproporphyrin III + Fe2+ (R11329, EC 4.99.1.9). Catalysed by protoporphyrin/coproporphyrin ferrochelatase: hemH.
(9) Fe-coproporphyrin III => Heme. Fe-coproporphyrin III + 2 Hydrogen peroxide <=> Heme + 2 CO2 + 4 H2O (R11522, EC 1.3.98.5). Catalysed by hydrogen peroxide-dependent heme synthase: HSR6_1840.

[Cobalamin biosynthesis, cobyrinate a,c-diamide => cobalamin (module M00122, partly present)]
(1) Cob(II)yrinate a,c diamide => Adenosyl cobyrinate a,c diamide. 2 ATP + 2 Cob(II)yrinate a,c diamide + [Reduced NADPH---hemoprotein reductase] <=> 2 Triphosphate + 2 Adenosyl cobyrinate a,c diamide + [Oxidized NADPH---hemoprotein reductase] (R12184, EC 2.5.1.17). Catalysed by cob(I)alamin adenosyltransferase: cobO (HSR6_0494); cob(I)alamin adenosyltransferase: cobA (HSR6_1698).
(2) Adenosyl cobyrinate a,c diamide => Adenosyl cobyrinate hexaamide. Adenosyl cobyrinate a,c diamide + 4 L-Glutamine + 4 ATP + 4 H2O <=> Adenosyl cobyrinate hexaamide + 4 L-Glutamate + 4 Orthophosphate + 4 ADP (R05225, EC 6.3.5.10). Catalysed by adenosylcobyric acid synthase: cobQ (HSR6_1830).
(3) Adenosyl cobyrinate hexaamide => Adenosyl cobinamide. ATP + Adenosyl cobyrinate hexaamide + (R)-1-Aminopropan-2-ol <=> ADP + Orthophosphate + Adenosyl cobinamide (R07302, EC 6.3.1.10). Catalysed by adenosylcobinamide-phosphate synthase: cbiB (HSR6_1825).
(4) Adenosyl cobinamide => Adenosyl cobinamide phosphate. Reaction R05221 or R06558. No gene is listed for this step.
* Alternative to steps 3-4: Adenosyl cobyrinate hexaamide => Adenosyl cobinamide phosphate. Adenosyl cobyrinate hexaamide + D-1-Aminopropan-2-ol O-phosphate + ATP <=> Adenosyl cobinamide phosphate + ADP + Orthophosphate (R06529, EC 6.3.1.10). Catalysed by adenosylcobinamide-phosphate synthase: cbiB.
(5) Adenosyl cobinamide phosphate => Adenosine-GDP-cobinamide. Adenosyl cobinamide phosphate + GTP <=> Adenosine-GDP-cobinamide + Diphosphate (R05222, EC 2.7.7.62). Catalysed by adenosylcobinamide-phosphate guanylyltransferase: cobY (HSR6_1827).
(6) New starting compound: Dimethylbenzimidazole => N1-(5-Phospho-alpha-D-ribosyl)-5,6-dimethylbenzimidazole. Nicotinate D-ribonucleotide + Dimethylbenzimidazole <=> Nicotinate + N1-(5-Phospho-alpha-D-ribosyl)-5,6-dimethylbenzimidazole + H+ (R04148, EC 2.4.2.21). Catalysed by nicotinate-nucleotide--dimethylbenzimidazole phosphoribosyltransferase: cobT (HSR6_0433).
(7) N1-(5-Phospho-alpha-D-ribosyl)-5,6-dimethylbenzimidazole => alpha-Ribazole. Reaction R04594. No gene is listed for this step.
(8) Adenosine-GDP-cobinamide + alpha-Ribazole => Cobamide coenzyme. Cobamide coenzyme + GMP <=> Adenosine-GDP-cobinamide + alpha-Ribazole (R05223, EC 2.7.8.26). Catalysed by adenosylcobinamide-GDP ribazoletransferase: cobS (HSR6_1826).

[Cobalamin biosynthesis, aerobic, uroporphyrinogen III => precorrin 2 => cobyrinate a,c-diamide (module M00925, partly present)]
(1) Uroporphyrinogen III => Precorrin 2. Reaction R03194 (cysG2), as in step 1 of module M00924.
(2) Precorrin 2 => Precorrin 3A. S-Adenosyl-L-methionine + Precorrin 2 <=> S-Adenosyl-L-homocysteine + Precorrin 3A + H+ (R03948, EC 2.1.1.130). Catalysed by precorrin-2/cobalt-factor-2 C20-methyltransferase: cbiL.
(3) Precorrin 3A => Precorrin 3B. Reaction R05217. No gene is listed for this step.
(4) Precorrin 3B => Precorrin 4. S-Adenosyl-L-methionine + Precorrin 3B <=> S-Adenosyl-L-homocysteine + Precorrin 4 (R05180, EC 2.1.1.131). Catalysed by precorrin-3B C17-methyltransferase / cobalt-factor III methyltransferase: cbiH, cbiH2.
(5) Precorrin 4 => Precorrin 5. S-Adenosyl-L-methionine + Precorrin 4 <=> S-Adenosyl-L-homocysteine + Precorrin 5 (R05181, EC 2.1.1.133). Catalysed by precorrin-4/cobalt-precorrin-4 C11-methyltransferase: cbiF.
(6) Precorrin 5 => Precorrin 6X. Reaction R05219. No gene is listed for this step.
(7) Precorrin 6X => Precorrin 6Y. Reaction R05150. No gene is listed for this step.
(8) Precorrin 6Y => Precorrin 8X. Reaction R05149. No gene is listed for this step.
(9) Precorrin 8X <=> Hydrogenobyrinate (R05177, EC 5.4.99.61). Catalysed by precorrin-8X/cobalt-precorrin-8 methylmutase: cbiC.
(10) Hydrogenobyrinate => Hydrogenobyrinate a,c diamide. Hydrogenobyrinate + 2 L-Glutamine + 2 ATP + 2 H2O <=> Hydrogenobyrinate a,c diamide + 2 Orthophosphate + 2 L-Glutamate + 2 ADP (R05224, EC 6.3.5.9). Catalysed by cobyrinic acid a,c-diamide synthase: cbiA.
(11) Hydrogenobyrinate a,c diamide => Cob(II)yrinate a,c diamide. Hydrogenobyrinate a,c diamide + Cobalt ion + ATP + H2O <=> Cob(II)yrinate a,c diamide + Orthophosphate + ADP + H+ (R05227, EC 6.6.1.2). Catalysed by cobaltochelatase CobN: cobN (HSR6_1917).

[Further reactions]
* Fe-coproporphyrin III => Heme. Fe-coproporphyrin III + 2 S-Adenosyl-L-methionine <=> Heme + 2 CO2 + 2 5'-Deoxyadenosine + 2 L-Methionine (R12002, EC 1.3.98.6). Catalysed by AdoMet-dependent heme synthase: HSR6_0127, HSR6_1793.
* Cob(I)yrinate a,c diamide => Adenosyl cobyrinate a,c diamide. Cob(I)yrinate a,c diamide + ATP <=> Adenosyl cobyrinate a,c diamide + Triphosphate (R05220, EC 2.5.1.17). Catalysed by cob(I)alamin adenosyltransferase: cobO; cob(I)alamin adenosyltransferase: cobA.
* Uroporphyrinogen I => Coproporphyrinogen I. Uroporphyrinogen I <=> Coproporphyrinogen I + 4 CO2 (R04972, EC 4.1.1.37). Catalysed by uroporphyrinogen decarboxylase: hemE.
* Protoporphyrin => Magnesium protoporphyrin. ATP + Protoporphyrin + Magnesium cation + H2O <=> ADP + Orthophosphate + Magnesium protoporphyrin + 2 H+ (R03877, EC 6.6.1.1). Catalysed by magnesium chelatase subunit D: chlD (HSR6_1916).
* Fe2+ => Fe3+. Oxygen + 4 Fe2+ + 4 H+ <=> 4 Fe3+ + 2 H2O (R00078, EC 1.16.3.1). Catalysed by multicopper oxidase: HSR6_1095.
* Adenosyl cobinamide => Adenosyl cobyrinate hexaamide. Adenosyl cobyrinate hexaamide + (R)-1-Aminopropan-2-ol <=> Adenosyl cobinamide + H2O (R05226, EC 3.5.1.90). Catalysed by adenosylcobinamide hydrolase: cbiZ (HSR6_1829).
* Cob(I)alamin => Cobamide coenzyme. ATP + Cob(I)alamin <=> Triphosphate + Cobamide coenzyme (R01492, EC 2.5.1.17). Catalysed by cob(I)alamin adenosyltransferase: cobO; cob(I)alamin adenosyltransferase: cobA.
* Cobinamide => Adenosyl cobinamide. ATP + Cobinamide <=> Triphosphate + Adenosyl cobinamide (R07268, EC 2.5.1.17). Catalysed by cob(I)alamin adenosyltransferase: cobO; cob(I)alamin adenosyltransferase: cobA.

[Other genes on the map]
* HSR6_0375: von Willebrand factor type
* [EC:6.6.1.1]
